One subsystem of rk_E_siliculosus (natJimenez/eukaryo_methods), a genome-scale metabolic model of an organism or community that the file does not name: 11 reactions and 1 gene.
The model file names no subsystems; reactions are grouped by the subsystem or pathway that their identifiers have in BiGG, VMH, KEGG or MetaCyc, so a group may be only a fragment of its pathway.

reaction | equation | compartment | EC | gene rule | PMID
MNXR109050 | S-Adenosyl-L-methionine + Stylopine ⇌ S-Adenosyl-L-homocysteine + (S)-cis-N-Methylstylopine | system | 2.1.1.122 | CBN77985.1 | -
S-adenosyl-L-methionine:(S)-coclaurine-N-methyltransferase | S-Adenosyl-L-methionine + (S)-Coclaurine ⇌ S-Adenosyl-L-homocysteine + H+ + (S)-N-Methylcoclaurine | system | 2.1.1.115, 2.1.1.140 | CBN77985.1 | -
S-Adenosyl-L-methionine:(RS)-1-benzyl-1,2,3,4-tetrahydroisoquinolie N- methyltransferase | S-Adenosyl-L-methionine + (S)-Norreticuline ⇌ S-Adenosyl-L-homocysteine + (S)-Reticuline | system | 2.1.1.115 | CBN77985.1 | -
S-adenosyl-L-methionine:(S)-canadine N-methyltransferase | S-Adenosyl-L-methionine + (S)-Canadine ⇌ S-Adenosyl-L-homocysteine + (S)-N-Methylcanadine | system | 2.1.1.122 | CBN77985.1 | -
S-adenosyl-L-methionine:(S)-corytuberine N-methyltransferase | S-Adenosyl-L-methionine + (S)-Corytuberine ⇌ S-Adenosyl-L-homocysteine + Magnoflorine | system | 2.1.1.337 | CBN77985.1 | -
MNXR112288 | S-Adenosyl-L-methionine + (S)-6-O-Methylnorlaudanosoline ⇌ S-Adenosyl-L-homocysteine + 3'-Hydroxy-N-methyl-(S)-coclaurine | system | 2.1.1.115 | CBN77985.1 | -
S-adenosyl-L-methionine:(R)-norreticuline N- methyltransferase | S-Adenosyl-L-methionine + (R)-Norreticuline → S-Adenosyl-L-homocysteine + (R)-Reticuline | system | 2.1.1.115 | CBN77985.1 | -
MNXR148919 | 6-Hydroxyprotopine ⇌ 2 H2O + Dihydrosanguinarine | system | - | - | -
salutaridinol 7-O-acetate acetate-lyase (thebaine forming) | 7-O-Acetylsalutaridinol ⇌ Acetate + Thebaine | system | 4.2.99.24 | - | -
MNXR109917 | Deacetylipecoside → Demethylalangiside | system | - | - | -
MNXR109919 | Deacetylisoipecoside → Demethylisoalangiside | system | - | - | -

Subsystem: Isoquinoline alkaloid biosynthesis